Glucosinolate biosynthesis in Citrobacter koseri (strain ATCC BAA-895 / CDC 4225-83 / SGSC4696)
Subsystem of Path2Models BMID000000141505, a genome-scale metabolic model of Citrobacter koseri (strain ATCC BAA-895 / CDC 4225-83 / SGSC4696). It holds 4 reactions and 5 genes.
The model assigns no subsystems; reactions are grouped by the KEGG pathway of their KEGG reaction, so a group may be only a fragment of its pathway. Arrows are two-way because the pipeline did not curate directions.

1. L-methionine:2-oxo-acid aminotransferase, EC 2.6.1.-, 2.6.1.88
   4-methylthio-2-oxobutanoate + an L-amino acid ⇌ a 2-oxocarboxylate + L-methionine zwitterion  (intracellular)
   Genes: MetaCyc_GJ8L_2552_MONOMER

2. L-Valine:2-oxoglutarate aminotransferase, EC 2.6.1.42, 2.6.1.6
   3-methyl-2-oxobutanoate + L-glutamate ⇌ L-valine zwitterion + 2-oxoglutarate  (intracellular)
   Genes: ilvE [CKO_00109] or alaA [CKO_00505] or avtA [CKO_05030] or MetaCyc_GJ8L_109_MONOMER

3. L-Isoleucine:2-oxoglutarate aminotransferase, EC 2.6.1.42, 2.6.1.67
   2-oxoglutarate + L-isoleucine zwitterion ⇌ (S)-3-methyl-2-oxovalerate + L-glutamate  (intracellular)
   Genes: ilvE [CKO_00109] or MetaCyc_GJ8L_109_MONOMER

4. L-Leucine:2-oxoglutarate aminotransferase, EC 2.6.1.42, 2.6.1.6, 2.6.1.67
   4-methyl-2-oxopentanoate + L-glutamate ⇌ L-leucine zwitterion + 2-oxoglutarate  (intracellular)
   Genes: ilvE [CKO_00109] or MetaCyc_GJ8L_109_MONOMER

Genes: ilvE, alaA, avtA, MetaCyc_GJ8L_109_MONOMER, MetaCyc_GJ8L_2552_MONOMER